A KEGG organism pathway
Organism: Bifidobacterium breve 689b (Prokaryotes > Bacteria > Actinomycetota > Bifidobacterium)
The steps and any description are KEGG's general ones. This genome's genes are matched to them by orthology.

[Reactions]
Chloroacetaldehyde => Chloroacetic acid. Chloroacetaldehyde + NAD+ + H2O <=> Chloroacetic acid + NADH + H+ (R05286, EC 1.2.1.3). Catalysed by aldehyde dehydrogenase (NAD+): B689b_0577.
trans-3-Chloro-2-propene-1-ol => trans-3-Chloroallyl aldehyde. trans-3-Chloro-2-propene-1-ol + NAD+ <=> trans-3-Chloroallyl aldehyde + NADH + H+ (R05233, EC 1.1.1.1). Catalysed by acetaldehyde dehydrogenase / alcohol dehydrogenase: B689b_1674.
trans-3-Chloroallyl aldehyde => trans-3-Chloroacrylic acid. trans-3-Chloroallyl aldehyde + H2O <=> trans-3-Chloroacrylic acid + 2 H+ (R05237, EC 1.2.1.3). Catalysed by aldehyde dehydrogenase (NAD+): B689b_0577.
cis-3-Chloro-2-propene-1-ol => cis-3-Chloroallyl aldehyde. cis-3-Chloro-2-propene-1-ol + NAD+ <=> cis-3-Chloroallyl aldehyde + NADH + H+ (R05234, EC 1.1.1.1). Catalysed by acetaldehyde dehydrogenase / alcohol dehydrogenase: B689b_1674.
cis-3-Chloroallyl aldehyde => cis-3-Chloroacrylic acid. cis-3-Chloroallyl aldehyde + H2O <=> cis-3-Chloroacrylic acid + 2 H+ (R05238, EC 1.2.1.3). Catalysed by aldehyde dehydrogenase (NAD+): B689b_0577.

The pathway described above: Chloroalkane and chloroalkene degradation - Bifidobacterium breve 689b
KEGG pathway bbrv00625
Class: Metabolism > Xenobiotics biodegradation and metabolism
